Purine catabolism in Escherichia coli E482
Subsystem of AGORA2 Escherichia coli E482, a genome-scale metabolic model of Escherichia coli E482, version 2.01. It holds 17 reactions and 24 genes.

1. 5aizc decarboxylase (5AIZCDC), EC 4.1.1.21
   5-amino-1-(5-phospho-D-ribosyl)imidazole-4-carboxylate + proton -> 5-amino-1-(5-phospho-D-ribosyl)imidazole + Carbon dioxide  (cytosol)
   Genes: (ERDG_RS20380 and ERDG_RS20385) or ERDG_RS20385 or ERDG_RS20380
   MetaNetX MNXR81638

2. 5-Hydroxyisourate amidohydrolase (5HISAH)
   5-Hydroxyisourate + Water <-> 5-Hydroxy-2-oxo-4-ureido-2,5-dihydro-1H-imidazole-5-carboxylate + proton  (cytosol)
   Genes: ERDG_RS17700 or WP_000126534.1

3. Adenosine Deaminase (ADA), EC 3.5.4.4
   Adenosine + Water + proton -> Inosine + Ammonium  (cytosol)
   Genes: WP_000567491.1 or ERDG_RS07195
   Rhea 24411; KEGG R01560; MetaNetX MNXR95432

4. Purine-Nucleoside Phosphorylase (Inosine) (PUNP5), EC 2.4.2.1, 2.4.2.15
   Inosine + hydrogenphosphate <-> Hypoxanthine + alpha-D-Ribose 1-phosphate  (cytosol)
   Genes: ERDG_RS04395 or ERDG_RS11010 or (WP_000224877.1 or WP_000084573.1)
   Rhea 27649; KEGG R01863; MetaNetX MNXR103347

5. Purine-Nucleoside Phosphorylase (Deoxyinosine) (PUNP6), EC 2.4.2.1, 2.4.2.4
   Deoxyinosine + hydrogenphosphate <-> 2-Deoxy-D-ribose 1-phosphate + Hypoxanthine  (cytosol)
   Genes: ERDG_RS04395 or ERDG_RS11010 or (WP_000224877.1 or WP_000084573.1)
   Rhea 27753; KEGG R02748; MetaNetX MNXR103348

6. Purine-Nucleoside Phosphorylase (Deoxyadenosine) (PUNP2), EC 2.4.2.1
   2-deoxyadenosine + hydrogenphosphate <-> 2-Deoxy-D-ribose 1-phosphate + Adenine  (cytosol)
   Genes: ERDG_RS04395 or ERDG_RS11010 or (WP_000084573.1 or WP_000224877.1)
   Rhea 27745; KEGG R02557; MetaNetX MNXR103344

7. Purine-Nucleoside Phosphorylase (Deoxyguanosine) (PUNP4), EC 2.4.2.1, 2.4.2.4
   Deoxyguanosine + hydrogenphosphate <-> 2-Deoxy-D-ribose 1-phosphate + Guanine  (cytosol)
   Genes: ERDG_RS04395 or ERDG_RS11010 or (WP_000084573.1 or WP_000224877.1)
   Rhea 27741; KEGG R01969; MetaNetX MNXR103346

8. Guanine Deaminase (GUAD), EC 3.5.4.3
   Guanine + Water + proton -> Ammonium + Xanthine  (cytosol)
   Genes: (WP_001352159.1 or ERDG_RS13175) or (WP_000567491.1 or ERDG_RS07195)
   Rhea 14668; KEGG R01676; MetaNetX MNXR100464

9. Xanthine phosphoribosyltransferase, reversible (XPPTr), EC 2.4.2.22, 2.4.2.8
   Diphosphate + Xanthosine 5-phosphate <-> 5-Phospho-alpha-D-ribose 1-diphosphate + Xanthine  (cytosol)
   Genes: ERDG_RS05085 or ERDG_RS21485 or WP_001291990.1
   MetaNetX MNXR70076

10. Xanthine:NAD+ Oxidoreductase (r0502), EC 1.17.1.4
   Water + Nicotinamide adenine dinucleotide + Xanthine -> proton + Nicotinamide adenine dinucleotide - reduced + Urate  (cytosol)
   Genes: ERDG_RS21435 or (ERDG_RS13100 and ERDG_RS13095 and ERDG_RS13090)
   MetaNetX MNXR5348

11. Purine-Nucleoside Phosphorylase (Guanosine) (PUNP3), EC 2.4.2.1, 2.4.2.15
   Guanosine + hydrogenphosphate <-> Guanine + alpha-D-Ribose 1-phosphate  (cytosol)
   Genes: ERDG_RS04395 or ERDG_RS11010 or (WP_000224877.1 or WP_000084573.1)
   Rhea 13236; KEGG R02147; MetaNetX MNXR103345

12. Purine nucleoside:orthophosphate ribosyltransferase (PNSDOPRT)
   Nebularine + hydrogenphosphate <-> Purine + alpha-D-Ribose 1-phosphate  (cytosol)
   Genes: WP_000224877.1 or WP_000084573.1

13. adenosine hydrolase (ADNUC), EC 3.2.2.8
   Adenosine + Water -> Adenine + D-ribose  (cytosol)
   Genes: ERDG_RS09630 or ERDG_RS04625
   MetaNetX MNXR68287

14. allantoinase (ALLTN), EC 3.5.2.5
   Allantoin + Water -> allantoate + proton  (cytosol)
   Genes: ERDG_RS20435
   MetaNetX MNXR81659

15. 5-Nucleotidase (IMP) (NTD11), EC 3.1.3.5, 3.1.3.99
   Water + IMP -> Inosine + hydrogenphosphate  (cytosol)
   Genes: ERDG_RS20580
   Rhea 27721; KEGG R01126; MetaNetX MNXR102030

16. ureidoglycolate dehydrogenase (URDGLYCD), EC 1.1.1.154
   Nicotinamide adenine dinucleotide + (-)-Ureidoglycolate -> proton + Nicotinamide adenine dinucleotide - reduced + Oxalureate  (cytosol)
   Genes: ERDG_RS20410 or ERDG_RS20410
   MetaNetX MNXR5296

17. (S)-urdglyc[c]:nad[c]P+ oxidoreductase (URDGLYCR), EC 1.1.1.154
   Nicotinamide adenine dinucleotide phosphate + (-)-Ureidoglycolate <-> proton + Nicotinamide adenine dinucleotide phosphate - reduced + Oxalureate  (cytosol)
   Genes: ERDG_RS20410 or ERDG_RS20410
   MetaNetX MNXR6856

Genes: ERDG_RS20380, ERDG_RS20385, ERDG_RS17700, WP_000126534.1, WP_000567491.1, ERDG_RS07195, ERDG_RS09630, ERDG_RS04625, ERDG_RS20435, WP_001352159.1, ERDG_RS13175, ERDG_RS20580, WP_000224877.1, WP_000084573.1, ERDG_RS04395, ERDG_RS11010, ERDG_RS20410, ERDG_RS05085, ERDG_RS21485, WP_001291990.1, ERDG_RS21435, ERDG_RS13100, ERDG_RS13095, ERDG_RS13090